AGORA 1.03 Clostridium botulinum A str. ATCC 3502: Galactose metabolism
Organism: Clostridium botulinum A str. ATCC 3502
4 reactions and 8 genes.

1. UTP-Glucose-1-Phosphate Uridylyltransferase (GALU)
   D-Glucose 1-phosphate + H+ + UTP ⇌ Diphosphate + UDPglucose  (cytosol)
   Genes: g.1398.peg.2124

2. UDPglucose 4-Epimerase (UDPG4E), EC 5.1.3.2
   UDPglucose ⇌ UDP-D-galactose(2-)  (cytosol)
   Genes: g.1398.peg.1568 or g.1398.peg.1115 or g.1398.peg.1518 or g.1398.peg.1722 or g.1398.peg.1208

3. Galactitol-1-phosphate dehydrogenase (GLTPD), EC 1.1.1.251, 1.1.1.
   Galactitol 1-phosphate + NAD+ ⇌ H+ + NADH + D-Tagatose 6-phosphate  (cytosol)
   Genes: g.1398.peg.2492 or g.1398.peg.2492

4. Tagatose-bisphosphate aldolase (TGBPA), EC 4.1.2.40
   D-Tagatose 1,6-biphosphate ⇌ Dihydroxyacetone phosphate + Glyceraldehyde 3-phosphate  (cytosol)
   Genes: g.1398.peg.1074

Genes: g.1398.peg.2124, g.1398.peg.2492, g.1398.peg.1074, g.1398.peg.1568, g.1398.peg.1115, g.1398.peg.1518, g.1398.peg.1722, g.1398.peg.1208